De Novo Triacylglycerol Biosynthesis TG(18:1(11Z)/18:3(6Z,9Z,12Z)/18:3(9Z,12Z,15Z)) (SMP0090185, PW091205)

Organism: Rattus norvegicus
Category: Metabolic

Summary:
A triglyceride (TG, triacylglycerol, TAG, or triacylglyceride) is an ester derived from glycerol and three fatty acids. Triglycerides are the main constituents of body fat in humans and other animals, as well as vegetable fat. They are also present in the blood to enable the bidirectional transference of adipose fat and blood glucose from the liver, and are a major component of human skin oils (Wikipedia). De novo biosynthesis of triglycerides is also known as the phosphatidic acid pathway, and it is mainly associated with the liver and adipose tissue. All membrane-localized enzymes are coloured dark green in the image. First, dihydroxyacetone phosphate (or glycerone phosphate) from glycolysis is used by the cytosolic enzyme glycerol-3-phosphate dehydrogenase [NAD(+)] to synthesize sn-glycerol 3-phosphate. Second, the mitochondrial outer membrane enzyme glycerol-3-phosphate acyltransferase esterifies an acyl-group to the sn-1 position of sn-glycerol 3-phosphate to form 1-acyl-sn-glycerol 3-phosphate (lysophosphatidic acid or LPA). The next three steps are localized to the endoplasmic reticulum membrane. The enzyme 1-acyl-sn-glycerol-3-phosphate acyltransferase converts LPA into phosphatidic acid (1,2-diacyl-sn-glycerol 3-phosphate) by esterifying an acyl-group to the sn-2 position of the glycerol backbone. Next, magnesium-dependent phosphatidate phosphatase catalyzes the conversion of phosphatidic acid into diacylglycerol. Last, the enzyme diacylglycerol O-acyltransferase synthesizes triacylglycerol from diacylglycerol and a fatty acyl-CoA.

Proteins:
Glycerol-3-phosphate dehydrogenase [NAD(+)] (Gpd1l, D3ZAP9); Glycerol-3-phosphate acyltransferase 2, mitochondrial (Gpat2, D3ZI76); 1-acylglycerol-3-phosphate O-acyltransferase 1; Lipin 2; Diacylglycerol O-acyltransferase 1 (Dgat1, Q9ERM3)

Metabolites:
Coenzyme A; DG(18:1(11Z)/18:3(6Z,9Z,12Z)/0:0); Dihydroxyacetone phosphate; Glycerol 3-phosphate; Hydrogen Ion; LPA(18:1(11Z)/0:0); NAD; NADH; PA(18:1(11Z)/18:3(6Z,9Z,12Z)); Phosphate; TG(18:1(11Z)/18:3(6Z,9Z,12Z)/18:3(9Z,12Z,15Z)); Water; alpha-Linolenoyl-CoA; cis-Vaccenoyl-CoA; gamma-Linolenoyl-CoA

Reactions:
1. NADH + Dihydroxyacetone phosphate + Hydrogen Ion => NAD + Glycerol 3-phosphate; enzyme: Glycerol-3-phosphate dehydrogenase [NAD(+)], cytoplasmic (Gpd1l)
2. Glycerol 3-phosphate + cis-Vaccenoyl-CoA => Coenzyme A + LPA(18:1(11Z)/0:0); enzyme: Glycerol-3-phosphate acyltransferase 2, mitochondrial (Gpat2)
3. Transport: LPA(18:1(11Z)/0:0) [Mitochondrial Outer Membrane] => LPA(18:1(11Z)/0:0) [Endoplasmic Reticulum Membrane]
4. gamma-Linolenoyl-CoA + LPA(18:1(11Z)/0:0) => Coenzyme A + PA(18:1(11Z)/18:3(6Z,9Z,12Z)); enzyme: 1-acylglycerol-3-phosphate O-acyltransferase 1
5. PA(18:1(11Z)/18:3(6Z,9Z,12Z)) + Water => DG(18:1(11Z)/18:3(6Z,9Z,12Z)/0:0) + Phosphate; enzyme: Lipin 2
6. alpha-Linolenoyl-CoA + DG(18:1(11Z)/18:3(6Z,9Z,12Z)/0:0) => Coenzyme A + TG(18:1(11Z)/18:3(6Z,9Z,12Z)/18:3(9Z,12Z,15Z)); enzyme: Diacylglycerol O-acyltransferase (Dgat1)

Linked pathways:
Glycolysis via Dihydroxyacetone phosphate